Valine, leucine and isoleucine degradation in an organism or community that the file does not name
Subsystem of bin23.fa_assembly.RAST.mdl (vicru93/Community-scale-metabolic-modelling-in-AD), a genome-scale metabolic model of an organism or community that the file does not name. It holds 10 reactions and 8 genes.
The model file names no subsystems; reactions are grouped by the subsystem or pathway that their identifiers have in BiGG, VMH, KEGG or MetaCyc, so a group may be only a fragment of its pathway.

1. (R)-Methylmalonyl-CoA CoA-carbonylmutase (rxn00602_c0), EC 5.4.99.2
   Succinyl-CoA -> L-methylmalonyl-CoA  (cytosol)
   Genes: bin23.fa_assembly.RAST.CDS.905_mRNA and bin23.fa_assembly.RAST.CDS.905

2. Methylmalonyl-CoA epimerase (rxn01996_c0), EC 5.1.99.1
   L-methylmalonyl-CoA <-> D-methylmalonyl-CoA  (cytosol)
   Genes: bin23.fa_assembly.RAST.CDS.906_mRNA and bin23.fa_assembly.RAST.CDS.906

3. acetyl-CoA:propanoyl-CoA 2-C-acetyltransferase (rxn00676_c0), EC 2.3.1.16, 2.3.1.9
   Acetyl-CoA + Propionyl-CoA <-> CoA + 2-Methylacetoacetyl-CoA  (cytosol)
   Genes: bin23.fa_assembly.RAST.CDS.373_mRNA and bin23.fa_assembly.RAST.CDS.373

4. (2S,3S)-3-hydroxy-2-methylbutanoyl-CoA:NAD+ oxidoreductase (rxn02933_c0), EC 1.1.1.35, 1.1.1.178
   NADH + H+ + 2-Methylacetoacetyl-CoA -> 2-methyl-3-hydroxy-butyryl-CoA + NAD  (cytosol)

5. rxn07431 (rxn07431_c0), EC 1.2.4.4
   Lipoamide + 2-Methyl-1-hydroxypropyl-TPP <-> TPP + S-(2-Methylpropionyl)-dihydrolipoamide  (cytosol)
   Genes: bin23.fa_assembly.RAST.CDS.80 and bin23.fa_assembly.RAST.CDS.760

6. rxn07434 (rxn07434_c0), EC 1.2.4.4
   TPP + H+ + 3MOP -> CO2 + 2-Methyl-1-hydroxybutyl-TPP  (cytosol)
   Genes: bin23.fa_assembly.RAST.CDS.80 and bin23.fa_assembly.RAST.CDS.760

7. rxn07435 (rxn07435_c0), EC 1.2.4.4
   Lipoamide + 2-Methyl-1-hydroxybutyl-TPP <-> TPP + S-(2-Methylbutanoyl)-dihydrolipoamide-E  (cytosol)
   Genes: bin23.fa_assembly.RAST.CDS.80 and bin23.fa_assembly.RAST.CDS.760

8. rxn07433 (rxn07433_c0), EC 1.2.4.4
   Lipoamide + 3-Methyl-1-hydroxybutyl-TPP <-> TPP + S-(3-Methylbutanoyl)-dihydrolipoamide-E  (cytosol)
   Genes: bin23.fa_assembly.RAST.CDS.80 and bin23.fa_assembly.RAST.CDS.760

9. rxn07430 (rxn07430_c0), EC 1.2.4.4
   TPP + H+ + 3-Methyl-2-oxobutanoate -> CO2 + 2-Methyl-1-hydroxypropyl-TPP  (cytosol)
   Genes: bin23.fa_assembly.RAST.CDS.80 and bin23.fa_assembly.RAST.CDS.760

10. rxn07432 (rxn07432_c0), EC 1.2.4.4
   TPP + H+ + 4MOP -> CO2 + 3-Methyl-1-hydroxybutyl-TPP  (cytosol)
   Genes: bin23.fa_assembly.RAST.CDS.80 and bin23.fa_assembly.RAST.CDS.760

Genes: bin23.fa_assembly.RAST.CDS.80, bin23.fa_assembly.RAST.CDS.760, bin23.fa_assembly.RAST.CDS.906_mRNA, bin23.fa_assembly.RAST.CDS.906, bin23.fa_assembly.RAST.CDS.905_mRNA, bin23.fa_assembly.RAST.CDS.905, bin23.fa_assembly.RAST.CDS.373_mRNA, bin23.fa_assembly.RAST.CDS.373